Cholesterol metabolism in Streptococcus mitis bv 2 str SK95
Subsystem of AGORA2 Streptococcus mitis bv 2 str SK95, a genome-scale metabolic model of Streptococcus mitis bv 2 str SK95, version 2.01. It holds 4 reactions and 3 genes.

- Dimethylallyl diphosphate + Isopentenyl diphosphate => Geranyl diphosphate + Diphosphate in the cytosol. Dimethylallyltranstransferase (EC 2.5.1.1), encoded by unknown gene and HMPREF9965_RS02800 and unknown genes. Rhea 22411; KEGG R01658; MetaNetX MNXR97512.
- Geranyl diphosphate + Isopentenyl diphosphate => Farnesyl diphosphate + Diphosphate in the cytosol. Geranyltranstransferase (EC 2.5.1.10), encoded by (unknown gene and HMPREF9965_RS02800 and unknown genes or HMPREF9965_RS02800. Rhea 19364; KEGG R02003; MetaNetX MNXR99634.
- Farnesyl diphosphate + Isopentenyl diphosphate => Diphosphate + trans,trans,cis-Geranylgeranyl diphosphate in the cytosol. Farnesyltranstransferase (Trans, Trans, Cis-Geranylgeranyl Diphosphate-Generating) (EC 2.5.1.-), encoded by HMPREF9965_RS07365. MetaNetX MNXR99666.
- H+ + NADH + O2 + squalene => (S)-2,3-epoxysqualene + H2O + NAD+ in the cytosol. Squalene epoxidase (nad[c]), encoded by WP_000286394.1. MetaNetX MNXR4898.

Genes: HMPREF9965_RS02800, HMPREF9965_RS07365, WP_000286394.1